Biosynthesis of nucleotide sugars - Francisella philomiragia O#319-067
KEGG pathway fpx01250
Organism: Francisella philomiragia O#319-067 (Prokaryotes > Bacteria > other Gammaproteobacteria > Francisella)
The steps and any description are KEGG's general ones. This genome's genes are matched to them by orthology.
Class: Pathway map

UDP-MurNAc biosynthesis, Fru-6P => UDP-MurNAc (module M00995, complete in this genome):
(1) D-Fructose 6-phosphate => D-Glucosamine 6-phosphate. L-Glutamine + D-Fructose 6-phosphate <=> L-Glutamate + D-Glucosamine 6-phosphate (R00768, EC 2.6.1.16). Catalysed by glutamine---fructose-6-phosphate transaminase (isomerizing): glmS (KU46_1010), KU46_1343.
(2) D-Glucosamine 6-phosphate => alpha-D-Glucosamine 1-phosphate. alpha-D-Glucosamine 1-phosphate <=> D-Glucosamine 6-phosphate (R02060, EC 5.4.2.10). Catalysed by phosphoglucosamine mutase: glmM (KU46_350).
(3) alpha-D-Glucosamine 1-phosphate => N-Acetyl-alpha-D-glucosamine 1-phosphate. Acetyl-CoA + alpha-D-Glucosamine 1-phosphate <=> CoA + N-Acetyl-alpha-D-glucosamine 1-phosphate (R05332, EC 2.3.1.157). Catalysed by bifunctional UDP-N-acetylglucosamine pyrophosphorylase / glucosamine-1-phosphate N-acetyltransferase: glmU (KU46_1009).
(4) N-Acetyl-alpha-D-glucosamine 1-phosphate => UDP-N-acetyl-alpha-D-glucosamine. UTP + N-Acetyl-alpha-D-glucosamine 1-phosphate <=> Diphosphate + UDP-N-acetyl-alpha-D-glucosamine (R00416, EC 2.7.7.23). Catalysed by bifunctional UDP-N-acetylglucosamine pyrophosphorylase / glucosamine-1-phosphate N-acetyltransferase: glmU.
(5) UDP-N-acetyl-alpha-D-glucosamine => UDP-N-acetyl-3-(1-carboxyvinyl)-D-glucosamine. Phosphoenolpyruvate + UDP-N-acetyl-alpha-D-glucosamine <=> UDP-N-acetyl-3-(1-carboxyvinyl)-D-glucosamine + Orthophosphate (R00660, EC 2.5.1.7). Catalysed by UDP-N-acetylglucosamine 1-carboxyvinyltransferase: KU46_972.
(6) UDP-N-acetyl-3-(1-carboxyvinyl)-D-glucosamine => UDP-N-acetylmuramate. UDP-N-acetylmuramate + NAD+ <=> UDP-N-acetyl-3-(1-carboxyvinyl)-D-glucosamine + NADH + H+ (R03191, EC 1.3.1.98). Catalysed by UDP-N-acetylmuramate dehydrogenase: murB (KU46_973). Alternatively: UDP-N-acetylmuramate + NADP+ <=> UDP-N-acetyl-3-(1-carboxyvinyl)-D-glucosamine + NADPH + H+ (R03192, EC 1.3.1.98). Catalysed by UDP-N-acetylmuramate dehydrogenase: murB.

CMP-KDO biosynthesis, ribulose-5P => CMP-KDO (module M00063, complete in this genome):
(1) D-Ribulose 5-phosphate => D-Arabinose 5-phosphate. D-Arabinose 5-phosphate <=> D-Ribulose 5-phosphate (R01530, EC 5.3.1.13). Catalysed by arabinose-5-phosphate isomerase: KU46_1842.
(2) D-Arabinose 5-phosphate => 3-Deoxy-D-manno-octulosonate 8-phosphate. 3-Deoxy-D-manno-octulosonate 8-phosphate + Orthophosphate <=> Phosphoenolpyruvate + D-Arabinose 5-phosphate + H2O (R03254, EC 2.5.1.55). Catalysed by 2-dehydro-3-deoxyphosphooctonate aldolase (KDO 8-P synthase): kdsA (KU46_1147).
(3) 3-Deoxy-D-manno-octulosonate 8-phosphate => 3-Deoxy-D-manno-octulosonate. 3-Deoxy-D-manno-octulosonate 8-phosphate + H2O <=> 3-Deoxy-D-manno-octulosonate + Orthophosphate (R03350, EC 3.1.3.45). Catalysed by 3-deoxy-D-manno-octulosonate 8-phosphate phosphatase (KDO 8-P phosphatase): KU46_1587.
(4) 3-Deoxy-D-manno-octulosonate => CMP-3-deoxy-D-manno-octulosonate. CTP + 3-Deoxy-D-manno-octulosonate <=> Diphosphate + CMP-3-deoxy-D-manno-octulosonate (R03351, EC 2.7.7.38). Catalysed by 3-deoxy-manno-octulosonate cytidylyltransferase (CMP-KDO synthetase): kdsB (KU46_1431).

dTDP-L-Rha biosynthesis, Glc-1P => dTDP-L-Rha (module M00793, complete in this genome):
(1) D-Glucose 1-phosphate => dTDP-glucose. dTTP + D-Glucose 1-phosphate <=> Diphosphate + dTDP-glucose (R02328, EC 2.7.7.24). Catalysed by glucose-1-phosphate thymidylyltransferase: rfbA (KU46_61).
(2) dTDP-glucose => dTDP-4-oxo-6-deoxy-D-glucose. dTDP-glucose <=> dTDP-4-oxo-6-deoxy-D-glucose + H2O (R06513, EC 4.2.1.46). Catalysed by dTDP-glucose 4,6-dehydratase: rfbB (KU46_58).
(3) dTDP-4-oxo-6-deoxy-D-glucose <=> dTDP-4-dehydro-beta-L-rhamnose (R06514, EC 5.1.3.13). Catalysed by dTDP-4-dehydrorhamnose 3,5-epimerase: rfbC (KU46_60).
(4) dTDP-4-dehydro-beta-L-rhamnose => dTDP-L-rhamnose. dTDP-L-rhamnose + NADP+ <=> dTDP-4-dehydro-beta-L-rhamnose + NADPH + H+ (R02777, EC 1.1.1.133). Catalysed by dTDP-4-dehydrorhamnose reductase: rfbD (KU46_59).

UDP-Glc biosynthesis, Glc => UDP-Glc (module M00549, complete in this genome):
(1) alpha-D-Glucose => alpha-D-Glucose 6-phosphate. ATP + alpha-D-Glucose <=> ADP + alpha-D-Glucose 6-phosphate (R01786, EC 2.7.1.2). Catalysed by glucokinase: glk (KU46_982); glucokinase: KU46_1153, KU46_1154, KU46_1491.
(2) alpha-D-Glucose 6-phosphate => D-Glucose 1-phosphate. D-Glucose 1-phosphate <=> alpha-D-Glucose 6-phosphate (R00959, EC 5.4.2.2). Catalysed by phosphoglucomutase: pgm (KU46_1050).
(3) D-Glucose 1-phosphate => UDP-glucose. UTP + D-Glucose 1-phosphate <=> Diphosphate + UDP-glucose (R00289, EC 2.7.7.9). Catalysed by UTP--glucose-1-phosphate uridylyltransferase: galU (KU46_1412).

GDP-Man biosynthesis, Fru-6P => GDP-Man (module M01000, complete in this genome):
(1) D-Fructose 6-phosphate <=> D-Mannose 6-phosphate. D-Mannose 6-phosphate <=> D-Fructose 6-phosphate (R00772, EC 5.3.1.8). Catalysed by mannose-6-phosphate isomerase: KU46_934.
(2) D-Mannose 6-phosphate <=> D-Mannose 1-phosphate (R01818, EC 5.4.2.8). Catalysed by phosphomannomutase: KU46_41.
(3) D-Mannose 1-phosphate => GDP-mannose. GTP + D-Mannose 1-phosphate <=> Diphosphate + GDP-mannose (R00885, EC 2.7.7.13). Catalysed by mannose-1-phosphate guanylyltransferase: KU46_65.

UDP-Gal biosynthesis, Gal => UDP-Gal (module M00554, complete in this genome):
(1) alpha-D-Galactose => alpha-D-Galactose 1-phosphate. ATP + alpha-D-Galactose <=> ADP + alpha-D-Galactose 1-phosphate (R01092, EC 2.7.1.6). Catalysed by galactokinase: galK (KU46_1435).
(2) alpha-D-Galactose 1-phosphate => UDP-alpha-D-galactose. UDP-glucose + alpha-D-Galactose 1-phosphate <=> D-Glucose 1-phosphate + UDP-alpha-D-galactose (R00955, EC 2.7.7.12). Catalysed by UDPglucose--hexose-1-phosphate uridylyltransferase: galT (KU46_1436).

GDP-L-Fuc biosynthesis, GDP-Man => GDP-L-Fuc (module M01016, complete in this genome):
(1) GDP-mannose => GDP-4-dehydro-6-deoxy-D-mannose. GDP-mannose <=> GDP-4-dehydro-6-deoxy-D-mannose + H2O (R00888, EC 4.2.1.47). Catalysed by GDPmannose 4,6-dehydratase: gmd (KU46_64).
(2) GDP-4-dehydro-6-deoxy-D-mannose => GDP-L-fucose. GDP-L-fucose + NADP+ <=> GDP-4-dehydro-6-deoxy-D-mannose + NADPH + H+ (R05692, EC 1.1.1.271). Catalysed by GDP-L-fucose synthase: KU46_62.

Further reactions:
UDP-N-acetyl-alpha-D-glucosamine => UDP-2-acetamido-4-dehydro-2,6-dideoxyglucose. UDP-N-acetyl-alpha-D-glucosamine <=> UDP-2-acetamido-4-dehydro-2,6-dideoxyglucose + H2O (R10266, EC 4.2.1.135). Catalysed by UDP-N-acetylglucosamine 4,6-dehydratase: KU46_68.
Sedoheptulose 7-phosphate <=> D-glycero-beta-D-manno-Heptose 7-phosphate (R05645, EC 5.3.1.28). Catalysed by D-sedoheptulose 7-phosphate isomerase: gmhA (KU46_621).
Sedoheptulose 7-phosphate <=> D-glycero-alpha-D-manno-Heptose 7-phosphate (R09769, EC 5.3.1.28). Catalysed by D-sedoheptulose 7-phosphate isomerase: gmhA.
1,6-Anhydro-N-acetyl-beta-muramate => N-Acetylmuramic acid 6-phosphate. ATP + 1,6-Anhydro-N-acetyl-beta-muramate + H2O <=> ADP + N-Acetylmuramic acid 6-phosphate (R12755, EC 2.7.1.170). Catalysed by anhydro-N-acetylmuramic acid kinase: KU46_1955.
dTDP-4-amino-4,6-dideoxy-D-galactose => dTDP-4-acetamido-4,6-dideoxy-alpha-D-galactose. Acetyl-CoA + dTDP-4-amino-4,6-dideoxy-D-galactose <=> CoA + dTDP-4-acetamido-4,6-dideoxy-alpha-D-galactose (R10142, EC 2.3.1.210). Catalysed by dTDP-4-amino-4,6-dideoxy-D-galactose acyltransferase: KU46_1304.
2,4-Diacetamido-2,4,6-trideoxy-D-mannopyranose => N,N'-Diacetyllegionaminate. 2,4-Diacetamido-2,4,6-trideoxy-D-mannopyranose + Phosphoenolpyruvate + H2O <=> N,N'-Diacetyllegionaminate + Orthophosphate (R10304, EC 2.5.1.101). Catalysed by N,N'-diacetyllegionaminate synthase: neuB (KU46_147).
UDP-glucose <=> UDP-alpha-D-galactose (R00291, EC 5.1.3.2). Catalysed by UDP-glucose 4-epimerase: galE (KU46_1839).
D-Glucose 1-phosphate => ADP-glucose. ATP + D-Glucose 1-phosphate <=> Diphosphate + ADP-glucose (R00948, EC 2.7.7.27). Catalysed by glucose-1-phosphate adenylyltransferase: glgC (KU46_1051).
alpha-D-Glucose 6-phosphate <=> D-Fructose 6-phosphate (R13199, EC 5.3.1.9). Catalysed by glucose-6-phosphate isomerase: pgi (KU46_1222).
D-Fructose => D-Fructose 6-phosphate. ATP + D-Fructose <=> ADP + D-Fructose 6-phosphate (R00760, EC 2.7.1.4). Catalysed by fructokinase: KU46_1204.

Modules complete in this genome:
CMP-KDO biosynthesis, ribulose-5P => CMP-KDO (M00063)
UDP-Glc biosynthesis, Glc => UDP-Glc (M00549)
UDP-Gal biosynthesis, Gal => UDP-Gal (M00554)
dTDP-L-Rha biosynthesis, Glc-1P => dTDP-L-Rha (M00793)
UDP-GlcNAc biosynthesis, prokaryotes, Fru-6P => UDP-GlcNAc (M00909)
UDP-MurNAc biosynthesis, Fru-6P => UDP-MurNAc (M00995)
GDP-L-Fuc biosynthesis, GDP-Man => GDP-L-Fuc (M01016)
GDP-Man biosynthesis, Fru-6P => GDP-Man (M01000)
